Microbial metabolism in diverse environments - Pseudomonas sp. Os17 (part 1 of 3)
KEGG pathway psos01120
Organism: Pseudomonas sp. Os17 (Prokaryotes > Bacteria > other Gammaproteobacteria > Pseudomonas)
Derived from the reference map by orthology, which does not show that the pathway is active here.
Class: Pathway map

Pentose phosphate pathway (Pentose phosphate cycle) (module M00004, complete in this genome):
1. beta-D-Glucose 6-phosphate <=> D-Glucono-1,5-lactone 6-phosphate. beta-D-Glucose 6-phosphate + NADP+ <=> D-Glucono-1,5-lactone 6-phosphate + NADPH + H+ (R02736, EC 1.1.1.363, 1.1.1.49). Catalysed by glucose-6-phosphate 1-dehydrogenase: POS17_3148, zwf-1 (POS17_4677). Alternatively: beta-D-Glucose 6-phosphate + NAD+ <=> D-Glucono-1,5-lactone 6-phosphate + NADH + H+ (R10907, EC 1.1.1.363). Catalysed by glucose-6-phosphate 1-dehydrogenase: POS17_3148, zwf-1.
2. D-Glucono-1,5-lactone 6-phosphate <=> 6-Phospho-D-gluconate. D-Glucono-1,5-lactone 6-phosphate + H2O <=> 6-Phospho-D-gluconate (R02035, EC 3.1.1.31). Catalysed by 6-phosphogluconolactonase: POS17_4676; 6-phosphogluconolactonase: pggL (POS17_2794).
3. 6-Phospho-D-gluconate <=> D-Ribulose 5-phosphate. 6-Phospho-D-gluconate + NADP+ <=> D-Ribulose 5-phosphate + CO2 + NADPH + H+ (R01528, EC 1.1.1.44). Catalysed by 6-phosphogluconate dehydrogenase: POS17_3149. Alternatively: 6-Phospho-D-gluconate + NAD+ <=> D-Ribulose 5-phosphate + CO2 + NADH + H+ (R10221, EC 1.1.1.343). Catalysed by 6-phosphogluconate dehydrogenase: POS17_3149.
4. D-Ribulose 5-phosphate <=> D-Xylulose 5-phosphate (R01529, EC 5.1.3.1). Catalysed by ribulose-phosphate 3-epimerase: POS17_5566.
5. From the product of step 3: D-Ribulose 5-phosphate <=> D-Ribose 5-phosphate. D-Ribose 5-phosphate <=> D-Ribulose 5-phosphate (R01056, EC 5.3.1.6). Catalysed by ribose 5-phosphate isomerase A: POS17_5850.
6. D-Ribose 5-phosphate + D-Xylulose 5-phosphate <=> Sedoheptulose 7-phosphate + D-Glyceraldehyde 3-phosphate. Sedoheptulose 7-phosphate + D-Glyceraldehyde 3-phosphate <=> D-Ribose 5-phosphate + D-Xylulose 5-phosphate (R01641, EC 2.2.1.1). Catalysed by transketolase: POS17_5722.
7. Sedoheptulose 7-phosphate + D-Glyceraldehyde 3-phosphate <=> D-Erythrose 4-phosphate + D-Fructose 6-phosphate (R08575, EC 2.2.1.2). Catalysed by transaldolase: talB (POS17_1997).
8. D-Erythrose 4-phosphate + D-Xylulose 5-phosphate <=> D-Fructose 6-phosphate + D-Glyceraldehyde 3-phosphate. D-Fructose 6-phosphate + D-Glyceraldehyde 3-phosphate <=> D-Erythrose 4-phosphate + D-Xylulose 5-phosphate (R01067, EC 2.2.1.1). Catalysed by transketolase: POS17_5722.
9. D-Fructose 6-phosphate <=> alpha-D-Glucose 6-phosphate. alpha-D-Glucose 6-phosphate <=> D-Fructose 6-phosphate (R13199, EC 5.3.1.9). Catalysed by glucose-6-phosphate isomerase: pgi (POS17_5246).
10. alpha-D-Glucose 6-phosphate <=> beta-D-Glucose 6-phosphate (R02739, EC 5.1.3.15, 5.3.1.9). Catalysed by glucose-6-phosphate 1-epimerase: POS17_6083; glucose-6-phosphate isomerase: pgi.

Lysine degradation, bacteria, L-lysine => glutarate => succinate/acetyl-CoA (module M00957, complete in this genome):
1. L-Lysine <=> 5-Aminopentanamide. L-Lysine + Oxygen <=> 5-Aminopentanamide + CO2 + H2O (R00449, EC 1.13.12.2). Catalysed by lysine 2-monooxygenase: POS17_5602.
2. 5-Aminopentanamide <=> 5-Aminopentanoate. 5-Aminopentanamide + H2O <=> 5-Aminopentanoate + Ammonia (R02273, EC 3.5.1.30). Catalysed by 5-aminopentanamidase: POS17_5603.
3. 5-Aminopentanoate <=> 5-Oxopentanoate. 5-Aminopentanoate + 2-Oxoglutarate <=> 5-Oxopentanoate + L-Glutamate (R02274, EC 2.6.1.48). Catalysed by 4-aminobutyrate aminotransferase / (S)-3-amino-2-methylpropionate transaminase / 5-aminovalerate transaminase: POS17_4860; 5-aminovalerate/4-aminobutyrate aminotransferase: POS17_0189.
4. 5-Oxopentanoate <=> Glutarate. 5-Oxopentanoate + NAD+ + H2O <=> Glutarate + NADH + H+ (R02401, EC 1.2.1.20). Catalysed by succinate-semialdehyde dehydrogenase / glutarate-semialdehyde dehydrogenase: POS17_0188, POS17_3722.
5. Glutarate + 2-Oxoglutarate <=> (S)-2-Hydroxyglutarate + Succinate. Reaction R12216. No gene is listed for this step.
6. (S)-2-Hydroxyglutarate <=> 2-Oxoglutarate. (S)-2-Hydroxyglutarate + Quinone <=> 2-Oxoglutarate + Hydroquinone (R12217, EC 1.1.5.13). Catalysed by (S)-2-hydroxyglutarate dehydrogenase: POS17_2425.
7. From the product of step 4: Glutarate <=> Glutaryl-CoA. Glutarate + Succinyl-CoA <=> Glutaryl-CoA + Succinate (R13035, EC 2.8.3.-). Catalysed by glutaryl-CoA transferase: POS17_0125.
8. Glutaryl-CoA <=> Crotonoyl-CoA. Glutaryl-CoA + Electron-transferring flavoprotein <=> Crotonoyl-CoA + Reduced electron-transferring flavoprotein + CO2 (R02488, EC 1.3.8.6). Catalysed by glutaryl-CoA dehydrogenase: gcdH (POS17_0124).
9. Crotonoyl-CoA <=> (S)-3-Hydroxybutanoyl-CoA. (S)-3-Hydroxybutanoyl-CoA <=> Crotonoyl-CoA + H2O (R03026, EC 4.2.1.17). Catalysed by enoyl-CoA hydratase: POS17_3069, POS17_3132; 3-hydroxyacyl-CoA dehydrogenase / enoyl-CoA hydratase / 3-hydroxybutyryl-CoA epimerase: POS17_1846; 3-hydroxyacyl-CoA dehydrogenase / enoyl-CoA hydratase / 3-hydroxybutyryl-CoA epimerase / enoyl-CoA isomerase: fadB (POS17_1962).
10. (S)-3-Hydroxybutanoyl-CoA <=> Acetoacetyl-CoA. (S)-3-Hydroxybutanoyl-CoA + NAD+ <=> Acetoacetyl-CoA + NADH + H+ (R01975, EC 1.1.1.35). Catalysed by 3-hydroxyacyl-CoA dehydrogenase / enoyl-CoA hydratase / 3-hydroxybutyryl-CoA epimerase: POS17_1846; 3-hydroxyacyl-CoA dehydrogenase / enoyl-CoA hydratase / 3-hydroxybutyryl-CoA epimerase / enoyl-CoA isomerase: fadB.
11. Acetoacetyl-CoA <=> Acetyl-CoA. 2 Acetyl-CoA <=> CoA + Acetoacetyl-CoA (R00238, EC 2.3.1.16, 2.3.1.9). Catalysed by acetyl-CoA C-acetyltransferase: POS17_0697, POS17_1845, POS17_2305, POS17_2909, POS17_3071, POS17_3610, POS17_3796, POS17_5249; acetyl-CoA acyltransferase: fadA (POS17_1963), POS17_4406.

Benzoate degradation, benzoate => catechol / methylbenzoate => methylcatechol (module M00551, complete in this genome):
1. Benzoate <=> (1R,6S)-1,6-Dihydroxycyclohexa-2,4-diene-1-carboxylate. Benzoate + NADH + H+ + Oxygen <=> (1R,6S)-1,6-Dihydroxycyclohexa-2,4-diene-1-carboxylate + NAD+ (R05621, EC 1.14.12.10). Catalysed by benzoate/toluate 1,2-dioxygenase subunit alpha: POS17_3979; benzoate/toluate 1,2-dioxygenase subunit beta: xylYI (POS17_3978); benzoate/toluate 1,2-dioxygenase reductase component: POS17_3977.
2. (1R,6S)-1,6-Dihydroxycyclohexa-2,4-diene-1-carboxylate <=> Catechol. (1R,6S)-1,6-Dihydroxycyclohexa-2,4-diene-1-carboxylate + NAD+ <=> Catechol + NADH + CO2 + H+ (R00813, EC 1.3.1.25). Catalysed by dihydroxycyclohexadiene carboxylate dehydrogenase: benD (POS17_3976).
3. New starting compound: Toluate <=> cis-1,2-Dihydroxy-4-methylcyclohexa-3,5-diene-1-carboxylate. Toluate + Oxygen + NADH + H+ <=> cis-1,2-Dihydroxy-4-methylcyclohexa-3,5-diene-1-carboxylate + NAD+ (R05290, EC 1.14.12.-). Catalysed by benzoate/toluate 1,2-dioxygenase subunit alpha: POS17_3979; benzoate/toluate 1,2-dioxygenase subunit beta: xylYI; benzoate/toluate 1,2-dioxygenase reductase component: POS17_3977.
4. cis-1,2-Dihydroxy-4-methylcyclohexa-3,5-diene-1-carboxylate <=> 4-Methylcatechol. cis-1,2-Dihydroxy-4-methylcyclohexa-3,5-diene-1-carboxylate + NAD+ <=> 4-Methylcatechol + CO2 + NADH + H+ (R05292, EC 1.3.1.67). Catalysed by dihydroxycyclohexadiene carboxylate dehydrogenase: benD.
5. New starting compound: o-Toluate <=> 1,2-Dihydroxy-6-methylcyclohexa-3,5-dienecarboxylate. o-Toluate + Oxygen + NADH + H+ <=> 1,2-Dihydroxy-6-methylcyclohexa-3,5-dienecarboxylate + NAD+ (R05428, EC 1.14.12.-). Catalysed by benzoate/toluate 1,2-dioxygenase subunit alpha: POS17_3979; benzoate/toluate 1,2-dioxygenase subunit beta: xylYI; benzoate/toluate 1,2-dioxygenase reductase component: POS17_3977.
6. 1,2-Dihydroxy-6-methylcyclohexa-3,5-dienecarboxylate <=> 2,3-Dihydroxytoluene. 1,2-Dihydroxy-6-methylcyclohexa-3,5-dienecarboxylate + NAD+ <=> 2,3-Dihydroxytoluene + NADH + CO2 + H+ (R05314, EC 1.3.1.68). Catalysed by dihydroxycyclohexadiene carboxylate dehydrogenase: benD.
7. New starting compound: m-Methylbenzoate <=> 1,6-Dihydroxy-5-methylcyclohexa-2,4-dienecarboxylate. m-Methylbenzoate + NADH + Oxygen + H+ <=> 1,6-Dihydroxy-5-methylcyclohexa-2,4-dienecarboxylate + NAD+ (R05665, EC 1.14.12.-). Catalysed by benzoate/toluate 1,2-dioxygenase subunit alpha: POS17_3979; benzoate/toluate 1,2-dioxygenase subunit beta: xylYI; benzoate/toluate 1,2-dioxygenase reductase component: POS17_3977.
8. 1,6-Dihydroxy-5-methylcyclohexa-2,4-dienecarboxylate <=> 2,3-Dihydroxytoluene. 1,6-Dihydroxy-5-methylcyclohexa-2,4-dienecarboxylate + NAD+ <=> 2,3-Dihydroxytoluene + CO2 + NADH + H+ (R05309, EC 1.3.1.-). Catalysed by dihydroxycyclohexadiene carboxylate dehydrogenase: benD.

Methylcitrate cycle (module M00982, complete in this genome):
1. Oxaloacetate + Propanoyl-CoA <=> 2-Methylcitrate. 2-Methylcitrate + CoA <=> Propanoyl-CoA + Oxaloacetate + H2O (R00931, EC 2.3.3.5). Catalysed by 2-methylcitrate synthase: POS17_1869.
2. 2-Methylcitrate <=> 2-Methyl-trans-aconitate. 2-Methylcitrate <=> 2-Methyl-trans-aconitate + H2O (R11263, EC 4.2.1.117). Catalysed by 2-methylcitrate dehydratase (2-methyl-trans-aconitate forming): POS17_1870.
3. 2-Methyl-trans-aconitate <=> (Z)-But-2-ene-1,2,3-tricarboxylate (R11264, EC 5.3.3.-). Catalysed by 2-methylaconitate isomerase: prpF (POS17_1871).
* Alternative to steps 2-3: 2-Methylcitrate <=> (Z)-But-2-ene-1,2,3-tricarboxylate. 2-Methylcitrate <=> (Z)-But-2-ene-1,2,3-tricarboxylate + H2O (R04424, EC 4.2.1.79). Catalysed by 2-methylcitrate dehydratase: prpD (POS17_1872).
4. (Z)-But-2-ene-1,2,3-tricarboxylate <=> (2S,3R)-3-Hydroxybutane-1,2,3-tricarboxylate. (2S,3R)-3-Hydroxybutane-1,2,3-tricarboxylate <=> (Z)-But-2-ene-1,2,3-tricarboxylate + H2O (R04425, EC 4.2.1.99). Catalysed by aconitate hydratase 2 / 2-methylisocitrate dehydratase: POS17_2640; aconitate hydratase A / 2-methylisocitrate dehydratase: acnA (POS17_1950).
5. (2S,3R)-3-Hydroxybutane-1,2,3-tricarboxylate <=> Succinate. (2S,3R)-3-Hydroxybutane-1,2,3-tricarboxylate <=> Pyruvate + Succinate (R00409, EC 4.1.3.30). Catalysed by isocitrate/methylisocitrate lyase: POS17_4017; methylisocitrate lyase: POS17_1868.
6. Succinate <=> Fumarate. Quinone + Succinate <=> Hydroquinone + Fumarate (R02164, EC 1.3.5.1). Catalysed by succinate dehydrogenase flavoprotein subunit: sdhA (POS17_1737); succinate dehydrogenase iron-sulfur subunit: sdhB (POS17_1738); succinate dehydrogenase cytochrome b subunit: POS17_1735; succinate dehydrogenase membrane anchor subunit: POS17_1736.
7. Fumarate <=> (S)-Malate. (S)-Malate <=> Fumarate + H2O (R01082, EC 4.2.1.2). Catalysed by fumarate hydratase, class I: POS17_4778; fumarate hydratase, class II: fumC (POS17_0913), fumC_2 (POS17_2085), POS17_4404.
8. (S)-Malate <=> Oxaloacetate. (S)-Malate + Quinone <=> Oxaloacetate + Hydroquinone (R00361, EC 1.1.5.4). Catalysed by malate dehydrogenase (quinone): POS17_2419, POS17_5097.

Homoprotocatechuate degradation, homoprotocatechuate => 2-oxohept-3-enedioate (module M00533, complete in this genome):
1. 3,4-Dihydroxyphenylacetate <=> 2-Hydroxy-5-carboxymethylmuconate semialdehyde. 3,4-Dihydroxyphenylacetate + Oxygen <=> 2-Hydroxy-5-carboxymethylmuconate semialdehyde (R03303, EC 1.13.11.15). Catalysed by 3,4-dihydroxyphenylacetate 2,3-dioxygenase: hpaD (POS17_3354).
2. 2-Hydroxy-5-carboxymethylmuconate semialdehyde <=> 5-Carboxymethyl-2-hydroxymuconate. 2-Hydroxy-5-carboxymethylmuconate semialdehyde + NAD+ + H2O <=> 5-Carboxymethyl-2-hydroxymuconate + NADH + H+ (R04418, EC 1.2.1.60). Catalysed by 5-carboxymethyl-2-hydroxymuconic-semialdehyde dehydrogenase: POS17_3353.
3. 5-Carboxymethyl-2-hydroxymuconate <=> 5-Carboxy-2-oxohept-3-enedioate (R04379, EC 5.3.3.10). Catalysed by 5-carboxymethyl-2-hydroxymuconate isomerase: hpcD_1 (POS17_1497), hpcD_2 (POS17_3355).
4. 5-Carboxy-2-oxohept-3-enedioate <=> 2-Hydroxyhepta-2,4-dienedioate. 5-Carboxy-2-oxohept-3-enedioate <=> 2-Hydroxyhepta-2,4-dienedioate + CO2 (R04380, EC 4.1.1.68). Catalysed by 5-oxopent-3-ene-1,2,5-tricarboxylate decarboxylase / 2-hydroxyhepta-2,4-diene-1,7-dioate isomerase: hpaG_1 (POS17_3351), POS17_3352.
5. 2-Hydroxyhepta-2,4-dienedioate <=> 2-Oxohept-3-enedioate. 2-Oxohept-3-enedioate <=> 2-Hydroxyhepta-2,4-dienedioate (R04134, EC 5.3.3.-). Catalysed by 5-oxopent-3-ene-1,2,5-tricarboxylate decarboxylase / 2-hydroxyhepta-2,4-diene-1,7-dioate isomerase: hpaG_1, POS17_3352.

Entner-Doudoroff pathway, glucose-6P => glyceraldehyde-3P + pyruvate (module M00008, complete in this genome):
1. beta-D-Glucose 6-phosphate <=> D-Glucono-1,5-lactone 6-phosphate. Reaction R02736 (POS17_3148, zwf-1), as in step 1 of module M00004.
2. D-Glucono-1,5-lactone 6-phosphate <=> 6-Phospho-D-gluconate. Reaction R02035 (POS17_4676, pggL), as in step 2 of module M00004.
3. 6-Phospho-D-gluconate <=> 2-Dehydro-3-deoxy-6-phospho-D-gluconate. 6-Phospho-D-gluconate <=> 2-Dehydro-3-deoxy-6-phospho-D-gluconate + H2O (R02036, EC 4.2.1.12). Catalysed by phosphogluconate dehydratase: POS17_4689.
4. 2-Dehydro-3-deoxy-6-phospho-D-gluconate <=> D-Glyceraldehyde 3-phosphate + Pyruvate (R05605, EC 4.1.2.14). Catalysed by 2-dehydro-3-deoxyphosphogluconate aldolase / (4S)-4-hydroxy-2-oxoglutarate aldolase: POS17_4675.

Assimilatory sulfate reduction, sulfate => H2S (module M00176, complete in this genome):
1. Sulfate <=> Adenylyl sulfate. ATP + Sulfate <=> Diphosphate + Adenylyl sulfate (R00529, EC 2.7.7.4). Catalysed by bifunctional enzyme CysN/CysC: POS17_0942; sulfate adenylyltransferase subunit 2: POS17_0941.
2. Adenylyl sulfate <=> 3'-Phosphoadenylyl sulfate. ATP + Adenylyl sulfate <=> ADP + 3'-Phosphoadenylyl sulfate (R00509, EC 2.7.1.25). Catalysed by adenylylsulfate kinase: cysC (POS17_0522), POS17_3690; bifunctional enzyme CysN/CysC: POS17_0942.
3. 3'-Phosphoadenylyl sulfate <=> Sulfite. Thioredoxin + 3'-Phosphoadenylyl sulfate <=> Thioredoxin disulfide + Sulfite + Adenosine 3',5'-bisphosphate (R02021, EC 1.8.4.8). Catalysed by phosphoadenosine phosphosulfate reductase: POS17_1861.
4. Sulfite <=> Hydrogen sulfide. Hydrogen sulfide + 3 NADP+ + 3 H2O <=> Sulfite + 3 NADPH + 3 H+ (R00858, EC 1.8.1.2). Catalysed by sulfite reductase (NADPH) flavoprotein alpha-component: POS17_0866, POS17_2316; sulfite reductase (NADPH) hemoprotein beta-component: POS17_3225, POS17_3820.

Catechol ortho-cleavage, catechol => 3-oxoadipate (module M00568, complete in this genome):
1. Catechol <=> cis,cis-Muconate. Catechol + Oxygen <=> cis,cis-Muconate (R00817, EC 1.13.11.1). Catalysed by catechol 1,2-dioxygenase: POS17_3981.
2. cis,cis-Muconate <=> (S)-5-Oxo-2,5-dihydrofuran-2-acetate (R06989, EC 5.5.1.1). Catalysed by muconate cycloisomerase: catB (POS17_3983).
3. (S)-5-Oxo-2,5-dihydrofuran-2-acetate <=> 2-Oxo-2,3-dihydrofuran-5-acetate (R06990, EC 5.3.3.4). Catalysed by muconolactone D-isomerase: catC (POS17_3982).
4. 2-Oxo-2,3-dihydrofuran-5-acetate <=> 3-Oxoadipate. 2-Oxo-2,3-dihydrofuran-5-acetate + H2O <=> 3-Oxoadipate (R02991, EC 3.1.1.24). Catalysed by 3-oxoadipate enol-lactonase: POS17_1345, POS17_1549.

Assimilatory nitrate reduction, nitrate => ammonia (module M00531, complete in this genome):
1. Nitrate <=> Nitrite. Nitrite + Acceptor + H2O <=> Nitrate + Reduced acceptor (R00798, EC 1.7.99.-). Catalysed by assimilatory nitrate reductase catalytic subunit: POS17_1886.
2. Nitrite <=> Ammonia. Ammonia + 3 NAD+ + 2 H2O <=> Nitrite + 3 NADH + 3 H+ (R00787, EC 1.7.1.4). Catalysed by nitrite reductase [NAD(P)H] small subunit: nasE (POS17_1887); nitrite reductase [NAD(P)H] large subunit: POS17_1888. Alternatively: Ammonia + 3 NADP+ + 2 H2O <=> Nitrite + 3 NADPH + 3 H+ (R00789, EC 1.7.1.4). Catalysed by nitrite reductase [NAD(P)H] small subunit: nasE; nitrite reductase [NAD(P)H] large subunit: POS17_1888.

Anthranilate degradation, anthranilate => catechol (module M00637, complete in this genome):
1. Anthranilate <=> Catechol. Anthranilate + Oxygen + NADH + H+ <=> Catechol + Ammonia + CO2 + NAD+ (R00823, EC 1.14.12.1). Catalysed by anthranilate 1,2-dioxygenase (deaminating, decarboxylating) large subunit: antA (POS17_0748); anthranilate 1,2-dioxygenase (deaminating, decarboxylating) small subunit: antB (POS17_0747); anthranilate 1,2-dioxygenase reductase component: antC (POS17_0746). Alternatively: Anthranilate + Oxygen + NADPH + H+ <=> Catechol + Ammonia + CO2 + NADP+ (R00825, EC 1.14.12.1). Catalysed by anthranilate 1,2-dioxygenase (deaminating, decarboxylating) large subunit: antA; anthranilate 1,2-dioxygenase (deaminating, decarboxylating) small subunit: antB; anthranilate 1,2-dioxygenase reductase component: antC.

Reductive pentose phosphate cycle (Calvin cycle) (module M00165, partly present):
1. CO2 + D-Ribulose 1,5-bisphosphate <=> 3-Phospho-D-glycerate. Reaction R00024. No gene is listed for this step.
2. 3-Phospho-D-glycerate <=> 3-Phospho-D-glyceroyl phosphate. ATP + 3-Phospho-D-glycerate <=> ADP + 3-Phospho-D-glyceroyl phosphate (R01512, EC 2.7.2.3). Catalysed by phosphoglycerate kinase: pgk (POS17_5720).
3. 3-Phospho-D-glyceroyl phosphate <=> D-Glyceraldehyde 3-phosphate. D-Glyceraldehyde 3-phosphate + Orthophosphate + NAD+ <=> 3-Phospho-D-glyceroyl phosphate + NADH + H+ (R01061, EC 1.2.1.12). Catalysed by glyceraldehyde 3-phosphate dehydrogenase (phosphorylating): POS17_1978, POS17_4690.
4. D-Glyceraldehyde 3-phosphate <=> Glycerone phosphate (R01015, EC 5.3.1.1). Catalysed by triosephosphate isomerase (TIM): tpiA (POS17_0840).
5. D-Glyceraldehyde 3-phosphate + Glycerone phosphate <=> D-Fructose 1,6-bisphosphate. D-Fructose 1,6-bisphosphate <=> Glycerone phosphate + D-Glyceraldehyde 3-phosphate (R01068, EC 4.1.2.13). Catalysed by fructose-bisphosphate aldolase, class II: POS17_5717.
6. D-Fructose 1,6-bisphosphate <=> D-Fructose 6-phosphate. D-Fructose 1,6-bisphosphate + H2O <=> D-Fructose 6-phosphate + Orthophosphate (R00762, EC 3.1.3.11). Catalysed by fructose-1,6-bisphosphatase I: POS17_0384.
7. D-Fructose 6-phosphate + D-Glyceraldehyde 3-phosphate <=> D-Erythrose 4-phosphate + D-Xylulose 5-phosphate. Reaction R01067 (POS17_5722), as in step 8 of module M00004.
8. D-Erythrose 4-phosphate + Glycerone phosphate <=> Sedoheptulose 1,7-bisphosphate. Sedoheptulose 1,7-bisphosphate <=> Glycerone phosphate + D-Erythrose 4-phosphate (R01829, EC 4.1.2.13). Catalysed by fructose-bisphosphate aldolase, class II: POS17_5717.
9. From the product of step 7: D-Erythrose 4-phosphate + D-Fructose 6-phosphate <=> Sedoheptulose 7-phosphate + D-Glyceraldehyde 3-phosphate. Reaction R08575 (talB), as in step 7 of module M00004.
10. From the product of step 8: Sedoheptulose 1,7-bisphosphate <=> Sedoheptulose 7-phosphate. Reaction R01845. No gene is listed for this step.
11. Sedoheptulose 7-phosphate + D-Glyceraldehyde 3-phosphate <=> D-Ribose 5-phosphate + D-Xylulose 5-phosphate. Reaction R01641 (POS17_5722), as in step 6 of module M00004.
12. D-Ribose 5-phosphate <=> D-Ribulose 5-phosphate. Reaction R01056 (POS17_5850), as in step 5 of module M00004.
13. From the product of step 11: D-Xylulose 5-phosphate <=> D-Ribulose 5-phosphate. Reaction R01529 (POS17_5566), as in step 4 of module M00004.
14. D-Ribulose 5-phosphate <=> D-Ribulose 1,5-bisphosphate. Reaction R01523. No gene is listed for this step.

Reductive citrate cycle (Arnon-Buchanan cycle) (module M00173, partly present):
1. Acetyl-CoA <=> Pyruvate. Reaction R01196 or R10866. No gene is listed for this step.
2. Pyruvate <=> Phosphoenolpyruvate. ATP + Pyruvate + H2O <=> AMP + Phosphoenolpyruvate + Orthophosphate (R00199, EC 2.7.9.2). Catalysed by pyruvate, water dikinase: ppsA (POS17_1877).
3. Phosphoenolpyruvate <=> Oxaloacetate. Orthophosphate + Oxaloacetate <=> H2O + Phosphoenolpyruvate + CO2 (R00345, EC 4.1.1.31). Catalysed by phosphoenolpyruvate carboxylase: POS17_1151.
* Alternative to steps 2-3: Pyruvate <=> Oxaloacetate. ATP + Pyruvate + HCO3- <=> ADP + Orthophosphate + Oxaloacetate (R00344, EC 6.4.1.1). Catalysed by pyruvate carboxylase subunit A: POS17_6119; pyruvate carboxylase subunit B: POS17_6118.
4. Oxaloacetate <=> (S)-Malate. Reaction R00342. No gene is listed for this step.
5. (S)-Malate <=> Fumarate. Reaction R01082 (POS17_4778, fumC, fumC_2, POS17_4404), as in step 7 of module M00982.
6. Fumarate <=> Succinate. Reaction R02164 (sdhA, sdhB, POS17_1735, POS17_1736), as in step 6 of module M00982.
7. Succinate <=> Succinyl-CoA. ATP + Succinate + CoA <=> ADP + Orthophosphate + Succinyl-CoA (R00405, EC 6.2.1.5). Catalysed by succinyl-CoA synthetase alpha subunit: POS17_1743; succinyl-CoA synthetase beta subunit: sucC (POS17_1742).
8. Succinyl-CoA <=> 2-Oxoglutarate. Reaction R01197. No gene is listed for this step.
9. 2-Oxoglutarate <=> Isocitrate. Isocitrate + NADP+ <=> 2-Oxoglutarate + CO2 + NADPH + H+ (R00267, EC 1.1.1.42). Catalysed by isocitrate dehydrogenase: icd_1 (POS17_4008), icd (POS17_4009).
10. Isocitrate <=> cis-Aconitate. Isocitrate <=> cis-Aconitate + H2O (R01900, EC 4.2.1.3). Catalysed by aconitate hydratase: acnA; aconitate hydratase 2 / 2-methylisocitrate dehydratase: POS17_2640.
11. cis-Aconitate <=> Citrate. Citrate <=> cis-Aconitate + H2O (R01325, EC 4.2.1.3). Catalysed by aconitate hydratase: acnA; aconitate hydratase 2 / 2-methylisocitrate dehydratase: POS17_2640.
12. Citrate <=> (3S)-Citryl-CoA. Reaction R01322. No gene is listed for this step.
13. (3S)-Citryl-CoA <=> Oxaloacetate + Acetyl-CoA. Reaction R00354. No gene is listed for this step.

Phenylacetate degradation, phenylaxetate => acetyl-CoA/succinyl-CoA (module M00878, partly present):
1. Phenylacetic acid <=> Phenylacetyl-CoA. ATP + Phenylacetic acid + CoA <=> AMP + Diphosphate + Phenylacetyl-CoA (R02539, EC 6.2.1.30). Catalysed by phenylacetate-CoA ligase: POS17_3137.
2. Phenylacetyl-CoA <=> 2-(1,2-Epoxy-1,2-dihydrophenyl)acetyl-CoA. Phenylacetyl-CoA + Oxygen + NADPH + H+ <=> 2-(1,2-Epoxy-1,2-dihydrophenyl)acetyl-CoA + H2O + NADP+ (R09838, EC 1.14.13.149). Catalysed by ring-1,2-phenylacetyl-CoA epoxidase subunit PaaA: paaG (POS17_3138); ring-1,2-phenylacetyl-CoA epoxidase subunit PaaB: POS17_3139; ring-1,2-phenylacetyl-CoA epoxidase subunit PaaC: paaI (POS17_3140); ring-1,2-phenylacetyl-CoA epoxidase subunit PaaD: paaJ (POS17_3141); ring-1,2-phenylacetyl-CoA epoxidase subunit PaaE: paaK (POS17_3142).
3. 2-(1,2-Epoxy-1,2-dihydrophenyl)acetyl-CoA <=> 2-Oxepin-2(3H)-ylideneacetyl-CoA (R09837, EC 5.3.3.18). Catalysed by 2-(1,2-epoxy-1,2-dihydrophenyl)acetyl-CoA isomerase: POS17_2707, paaB (POS17_3133).
4. 2-Oxepin-2(3H)-ylideneacetyl-CoA <=> 3-Oxo-5,6-dehydrosuberyl-CoA semialdehyde. 2-Oxepin-2(3H)-ylideneacetyl-CoA + H2O <=> 3-Oxo-5,6-dehydrosuberyl-CoA semialdehyde (R09836, EC 3.3.2.12). Catalysed by oxepin-CoA hydrolase / 3-oxo-5,6-dehydrosuberyl-CoA semialdehyde dehydrogenase: paaN (POS17_3145).
5. 3-Oxo-5,6-dehydrosuberyl-CoA semialdehyde <=> 3-Oxo-5,6-dehydrosuberyl-CoA. 3-Oxo-5,6-dehydrosuberyl-CoA semialdehyde + NADP+ + H2O <=> 3-Oxo-5,6-dehydrosuberyl-CoA + NADPH + H+ (R09820, EC 1.2.1.91). Catalysed by oxepin-CoA hydrolase / 3-oxo-5,6-dehydrosuberyl-CoA semialdehyde dehydrogenase: paaN.
6. 3-Oxo-5,6-dehydrosuberyl-CoA <=> 5-Carboxy-2-pentenoyl-CoA. 3-Oxo-5,6-dehydrosuberyl-CoA + CoA <=> 5-Carboxy-2-pentenoyl-CoA + Acetyl-CoA (R09839, EC 2.3.1.223). Catalysed by 2-(1,2-epoxy-1,2-dihydrophenyl)acetyl-CoA isomerase: POS17_2707, paaB.
7. 5-Carboxy-2-pentenoyl-CoA <=> (3S)-3-Hydroxyadipyl-CoA. 5-Carboxy-2-pentenoyl-CoA + H2O <=> (3S)-3-Hydroxyadipyl-CoA (R06942, EC 4.2.1.17). Catalysed by enoyl-CoA hydratase: POS17_3069, POS17_3132; 3-hydroxyacyl-CoA dehydrogenase / enoyl-CoA hydratase / 3-hydroxybutyryl-CoA epimerase: POS17_1846; 3-hydroxyacyl-CoA dehydrogenase / enoyl-CoA hydratase / 3-hydroxybutyryl-CoA epimerase / enoyl-CoA isomerase: fadB.
8. (3S)-3-Hydroxyadipyl-CoA <=> 3-Oxoadipyl-CoA. (3S)-3-Hydroxyadipyl-CoA + NAD+ <=> 3-Oxoadipyl-CoA + NADH + H+ (R06941, EC 1.1.1.157, 1.1.1.35). Catalysed by 3-hydroxybutyryl-CoA dehydrogenase: POS17_2109, paaC (POS17_3134); 3-hydroxyacyl-CoA dehydrogenase / enoyl-CoA hydratase / 3-hydroxybutyryl-CoA epimerase: POS17_1846; 3-hydroxyacyl-CoA dehydrogenase / enoyl-CoA hydratase / 3-hydroxybutyryl-CoA epimerase / enoyl-CoA isomerase: fadB.
9. 3-Oxoadipyl-CoA <=> Succinyl-CoA. Succinyl-CoA + Acetyl-CoA <=> CoA + 3-Oxoadipyl-CoA (R00829, EC 2.3.1.16, 2.3.1.174). Catalysed by acetyl-CoA acyltransferase: fadA, POS17_4406; 3-oxoadipyl-CoA thiolase: POS17_1340, POS17_3136.

Lysine degradation, bacteria, L-lysine => D-lysine => succinate (module M00960, partly present):
1. L-Lysine <=> D-Lysine (R00460, EC 5.1.1.10). Catalysed by amino-acid racemase: POS17_3230.
2. D-Lysine <=> 6-Amino-2-oxohexanoate (R13034). Catalysed by D-lysine oxidase: POS17_2146.
3. 6-Amino-2-oxohexanoate => Delta1-Piperideine-2-carboxylate. 6-Amino-2-oxohexanoate <=> Delta1-Piperideine-2-carboxylate + H2O (R04175). Non-enzymatic.
4. Delta1-Piperideine-2-carboxylate <=> L-Pipecolate. L-Pipecolate + NADP+ <=> Delta1-Piperideine-2-carboxylate + NADPH + H+ (R02203, EC 1.5.1.21). Catalysed by delta1-piperideine-2-carboxylate reductase: POS17_1439, POS17_2151, POS17_3175.
5. L-Pipecolate <=> (S)-2,3,4,5-Tetrahydropyridine-2-carboxylate. (S)-2,3,4,5-Tetrahydropyridine-2-carboxylate <=> L-Pipecolate (R08414). Catalysed by L-pipecolate oxidase: POS17_0589.
6. (S)-2,3,4,5-Tetrahydropyridine-2-carboxylate => L-2-Aminoadipate 6-semialdehyde. Reaction R02317. No gene is listed for this step.
7. L-2-Aminoadipate 6-semialdehyde <=> L-2-Aminoadipate (R13037). Catalysed by L-aminoadipate-semialdehyde dehydrogenase: POS17_0588.
8. L-2-Aminoadipate <=> 2-Oxoadipate. L-2-Aminoadipate + 2-Oxoglutarate <=> 2-Oxoadipate + L-Glutamate (R01939, EC 2.6.1.39). Catalysed by 2-aminoadipate transaminase: POS17_4978.
9. 2-Oxoadipate <=> (R)-2-Hydroxyglutarate. 2-Oxoadipate + Oxygen <=> (R)-2-Hydroxyglutarate + CO2 (R13011, EC 1.13.11.93). Catalysed by 2-oxoadipate dioxygenase/decarboxylase: POS17_2209.
10. (R)-2-Hydroxyglutarate <=> 2-Oxoglutarate (R13036, EC 1.1.-.-). Catalysed by (R)-2-hydroxyglutarate dehydrogenase: POS17_2837.
11. 2-Oxoglutarate <=> Succinate. Reaction R12216. No gene is listed for this step.

Formaldehyde assimilation, serine pathway (module M00346, partly present):
1. Glycine <=> L-Serine. 5,10-Methylenetetrahydrofolate + Glycine + H2O <=> Tetrahydrofolate + L-Serine (R00945, EC 2.1.2.1). Catalysed by glycine hydroxymethyltransferase: glyA_1 (POS17_5011), glyA (POS17_5310), glyA1 (POS17_5663).
2. L-Serine <=> Hydroxypyruvate. Reaction R00588. No gene is listed for this step.
3. Hydroxypyruvate <=> D-Glycerate. D-Glycerate + NAD+ <=> Hydroxypyruvate + NADH + H+ (R01388, EC 1.1.1.29, 1.1.1.81). Catalysed by glycerate dehydrogenase: hprA (POS17_5084); glyoxylate/hydroxypyruvate/2-ketogluconate reductase: POS17_1008.
4. D-Glycerate <=> 2-Phospho-D-glycerate. D-Glycerate + ATP <=> 2-Phospho-D-glycerate + ADP (R08572, EC 2.7.1.165). Catalysed by glycerate 2-kinase: glxK (POS17_3359); glycerate 2-kinase: POS17_1719.
5. 2-Phospho-D-glycerate <=> Phosphoenolpyruvate. 2-Phospho-D-glycerate <=> Phosphoenolpyruvate + H2O (R00658, EC 4.2.1.11). Catalysed by enolase 1/2/3: eno (POS17_1201).
6. Phosphoenolpyruvate <=> Oxaloacetate. Reaction R00345 (POS17_1151), as in step 3 of module M00173.
7. Oxaloacetate <=> (S)-Malate. Reaction R00342. No gene is listed for this step.
8. (S)-Malate <=> L-Malyl-CoA. Reaction R01256. No gene is listed for this step.
9. L-Malyl-CoA <=> Glyoxylate. Reaction R00473. No gene is listed for this step.
10. Glyoxylate <=> Glycine. Reaction R00588. No gene is listed for this step.

Ectoine biosynthesis, aspartate => ectoine (module M00033, partly present):
1. L-Aspartate <=> 4-Phospho-L-aspartate. ATP + L-Aspartate <=> ADP + 4-Phospho-L-aspartate (R00480, EC 2.7.2.4). Catalysed by aspartate kinase: POS17_4571.
2. 4-Phospho-L-aspartate <=> L-Aspartate 4-semialdehyde. L-Aspartate 4-semialdehyde + Orthophosphate + NADP+ <=> 4-Phospho-L-aspartate + NADPH + H+ (R02291, EC 1.2.1.11). Catalysed by aspartate-semialdehyde dehydrogenase: POS17_2031.
3. L-Aspartate 4-semialdehyde <=> L-2,4-Diaminobutanoate. L-Glutamate + L-Aspartate 4-semialdehyde <=> 2-Oxoglutarate + L-2,4-Diaminobutanoate (R06977, EC 2.6.1.76). Catalysed by diaminobutyrate-2-oxoglutarate transaminase: POS17_4266.
4. L-2,4-Diaminobutanoate <=> N(gamma)-Acetyldiaminobutyrate. Reaction R06978. No gene is listed for this step.
5. N(gamma)-Acetyldiaminobutyrate <=> Ectoine. Reaction R06979. No gene is listed for this step.
